# De Novo Triacylglycerol Biosynthesis TG(18:1(11Z)/18:1(11Z)/24:1(15Z)) (SMP0021818, PW022693)

Organism: Homo sapiens
Category: Metabolic

## Description
A triglyceride (TG, triacylglycerol, TAG, or triacylglyceride) is an ester derived from glycerol and three fatty acids. Triglycerides are the main constituents of body fat in humans and other animals, as well as vegetable fat. They are also present in the blood to enable the bidirectional transference of adipose fat and blood glucose from the liver, and are a major component of human skin oils. (Wikipedia) De novo biosynthesis of triglycerides is also known as the phosphatidic acid pathway, and it is mainly associated with the liver and adipose tissue. All membrane-localized enzymes are coloured dark green in the image. First, dihydroxyacetone phosphate (or glycerone phosphate) from glycolysis is used by the cytosolic enzyme glycerol-3-phosphate dehydrogenase [NAD(+)] to synthesize sn-glycerol 3-phosphate. Second, the mitochondrial outer membrane enzyme glycerol-3-phosphate acyltransferase esterifies an acyl-group to the sn-1 position of sn-glycerol 3-phosphate to form 1-acyl-sn-glycerol 3-phosphate (lysophosphatidic acid or LPA). The next three steps are localized to the endoplasmic reticulum membrane. The enzyme 1-acyl-sn-glycerol-3-phosphate acyltransferase converts LPA into phosphatidic acid (1,2-diacyl-sn-glycerol 3-phosphate) by esterifying an acyl-group to the sn-2 position of the glycerol backbone. Next, magnesium-dependent phosphatidate phosphatase catalyzes the conversion of phosphatidic acid into diacylglycerol. Last, the enzyme diacylglycerol O-acyltransferase synthesizes triacylglycerol from diacylglycerol and a fatty acyl-CoA.

## Steps
1. NADH + Dihydroxyacetone phosphate + Hydrogen Ion => NAD + Glycerol 3-phosphate; enzyme: Glycerol-3-phosphate dehydrogenase [NAD(+)], cytoplasmic (GPD1)
2. Glycerol 3-phosphate + cis-Vaccenoyl-CoA => Coenzyme A + LPA(18:1(11Z)/0:0); enzyme: Glycerol-3-phosphate acyltransferase 1, mitochondrial (GPAM)
3. LPA(18:1(11Z)/0:0) + cis-Vaccenoyl-CoA => Coenzyme A + PA(18:1(11Z)/18:1(11Z)); enzyme: 1-acyl-sn-glycerol-3-phosphate acyltransferase alpha (AGPAT1)
4. Water + PA(18:1(11Z)/18:1(11Z)) => Phosphate + DG(18:1(11Z)/18:1(11Z)/0:0); enzyme: Phosphatidate phosphatase LPIN1 (LPIN1)
5. Nervonoyl-CoA + DG(18:1(11Z)/18:1(11Z)/0:0) => Coenzyme A + TG(18:1(11Z)/18:1(11Z)/24:1(15Z)); enzyme: Diacylglycerol O-acyltransferase 1 (DGAT1)

## Linked pathways
Glycolysis via Dihydroxyacetone phosphate

## Proteins
Glycerol-3-phosphate acyltransferase 1, mitochondrial (GPAM, Q9HCL2); Glycerol-3-phosphate dehydrogenase [NAD(+)], cytoplasmic (GPD1, P21695); 1-acyl-sn-glycerol-3-phosphate acyltransferase alpha (AGPAT1, Q99943); Diacylglycerol O-acyltransferase 1 (DGAT1, O75907); Phosphatidate phosphatase LPIN1 (LPIN1, Q14693)

## Metabolites
Coenzyme A; DG(18:1(11Z)/18:1(11Z)/0:0); Dihydroxyacetone phosphate; Glycerol 3-phosphate; Hydrogen Ion; LPA(18:1(11Z)/0:0); NAD; NADH; Nervonoyl-CoA; PA(18:1(11Z)/18:1(11Z)); Phosphate; TG(18:1(11Z)/18:1(11Z)/24:1(15Z)); Water; cis-Vaccenoyl-CoA

## References
PMID 18238778, PMID 21873652, PMID 16214399, PMID 8944226, PMID 24549054, PMID 7772607, PMID 14702039, PMID 17974005